AGORA2 Mycobacterium abscessus 6G 0125 R: Histidine metabolism
Organism: Mycobacterium abscessus 6G 0125 R
13 reactions and 22 genes.
Reactions are grouped by the subsystem they have in other AGORA2 strains.

1. ATP phosphoribosyltransferase, EC 2.4.2.17
   ATP + 5-Phospho-alpha-D-ribose 1-diphosphate => Diphosphate + 1-(5-Phosphoribosyl)-ATP  (cytoplasm)
   Genes: 1001740.3.1188_1.peg

2. phosphoribosyl-ATP pyrophosphatase, EC 3.6.1.31
   H2O + 1-(5-Phosphoribosyl)-ATP => H+ + Diphosphate + 1-(5-Phosphoribosyl)-AMP  (cytoplasm)
   Genes: 1001740.3.1186_4.peg or 1001740.3.1187_4.peg

3. phosphoribosyl-AMP cyclohydrolase, EC 3.5.4.19
   H2O + 1-(5-Phosphoribosyl)-AMP => 1-(5-Phosphoribosyl)-5-[(5-phosphoribosylamino)methylideneamino]imidazole-4-carboxamide  (cytoplasm)
   Genes: 1001740.3.1723_5.peg

4. 1-(5-phosphoribosyl)-5-[(5-phosphoribosylamino)methylideneamino)imidazole-4-carboxamide isomerase, EC 5.3.1.16
   1-(5-Phosphoribosyl)-5-[(5-phosphoribosylamino)methylideneamino]imidazole-4-carboxamide <=> 5-[(5-phospho-1-deoxyribulos-1-ylamino)methylideneamino]-1-(5-phosphoribosyl)imidazole-4-carboxamide  (cytoplasm)
   Genes: 1001740.3.1726_6.peg

5. Imidazole-glycerol-3-phosphate synthase, EC 2.4.2.-
   L-glutamine + 5-[(5-phospho-1-deoxyribulos-1-ylamino)methylideneamino]-1-(5-phosphoribosyl)imidazole-4-carboxamide => 5-Amino-1-(5-Phospho-D-ribosyl)imidazole-4-carboxamide + D-erythro-1-(Imidazol-4-yl)glycerol 3-phosphate + L-glutamate + H+  (cytoplasm)
   Genes: 1001740.3.1727_7.peg

6. imidazoleglycerol-phosphate dehydratase, EC 4.2.1.19
   D-erythro-1-(Imidazol-4-yl)glycerol 3-phosphate => H2O + 3-(Imidazol-4-yl)-2-oxopropyl phosphate  (cytoplasm)
   Genes: 1001740.3.1728_8.peg

7. Histidinol-phosphate aminotransferase (EC 2.6.1.9)
   2-Oxoglutarate + L-Histidinol phosphate <=> L-glutamate + 3-(Imidazol-4-yl)-2-oxopropyl phosphate  (cytoplasm)
   Genes: 1001740.3.1729_9.peg

8. histidinol-phosphatase, EC 3.1.3.15
   H2O + L-Histidinol phosphate => L-Histidinol + phosphate  (cytoplasm)
   Genes: 1001740.3.1725_12.peg or 1001740.3.2568_12.peg

9. histidinol dehydrogenase, EC 1.1.1.23
   H2O + L-Histidinol + 2 NAD+ => 3 H+ + L-histidine + 2 NADH  (cytoplasm)
   Genes: 1001740.3.1730_15.peg

10. L-histidinol:NAD+ oxidoreductase
   L-Histidinol + NAD+ <=> H+ + L-Histidinal + NADH  (cytoplasm)
   Genes: HJ83_RS16305

11. L-histidinal:NAD+ oxidoreductase
   H2O + L-Histidinal + NAD+ => 2 H+ + L-histidine + NADH  (cytoplasm)
   Genes: HJ83_RS16305

12. Imidazole Acetaldeyde Dehydrogenase, EC 1.2.1.3
   H2O + imidazole-4-acetaldehyde + NAD+ => 2 H+ + imidazol-4-ylacetate + NADH  (cytoplasm)
   Genes: HJ83_RS23290 or HJ83_RS09020 or HJ83_RS00260 or HJ83_RS15130 or HJ83_RS00975 or HJ83_RS15695 or HJ83_RS06680 or HJ83_RS07285

13. iad[c] amidohydrolase, EC 3.5.1.4
   H2O + Indole-3-acetamide => indole-3-acetate + Ammonium  (cytoplasm)
   Genes: HJ83_RS16880 or HJ83_RS15565